AGORA2 Pseudomonas fluorescens SBW25: Unassigned
Organism: Pseudomonas fluorescens SBW25
5 reactions and 8 genes.
Reactions are grouped by the subsystem they have in other AGORA2 strains.

1. Propanoate:CoA ligase (AMP-forming) irreversible (r0318i)
   ATP + proton + Propionate -> Propinol adenylate + Diphosphate  (cytoplasm)
   Genes: PFLU_RS25765 or PFLU_RS11250 or PFLU_RS15690 or PFLU_RS23355

2. Propinol Adenylate:Coa Ligase (AMP-Forming) Ec:6.2.1.17 Ec:6.2.1.1 (r0220)
   Propinol adenylate + Coenzyme A <-> AMP + proton + Propanoyl-CoA  (cytoplasm)
   Genes: PFLU_RS23355 or PFLU_RS25765 or PFLU_RS11250 or PFLU_RS15690

3. ATP:(R)-Glycerate 3-Phosphotransferase Ec:2.7.1.31 (r0339)
   ATP + D-glycerate -> 3-Phospho-D-glycerate + ADP + proton  (cytoplasm)
   Genes: PFLU_RS08855 or PFLU_RS14645

4. Isocitrate:NADP+ Oxidoreductase (Decarboxylating) Ec:1.1.1.42 (r0422)
   Isocitrate + Nicotinamide adenine dinucleotide phosphate <-> oxalatosuccinate(3-) + proton + Nicotinamide adenine dinucleotide phosphate - reduced  (cytoplasm)
   Genes: PFLU_RS18570 or PFLU_RS18565

5. Oxalosuccinate:NADP+ Oxidoreductase (Decarboxylating) Ec:1.1.1.42 (r0082)
   oxalatosuccinate(3-) + proton -> 2-Oxoglutarate + Carbon dioxide  (cytoplasm)
   Genes: PFLU_RS18570 or PFLU_RS18565

Genes: PFLU_RS18570, PFLU_RS18565, PFLU_RS23355, PFLU_RS25765, PFLU_RS11250, PFLU_RS15690, PFLU_RS08855, PFLU_RS14645